Cardiolipin Biosynthesis CL(i-14:0/21:0/21:0/23:0) (PW254889)

Organism: Homo sapiens
Category: Metabolic

Summary:
Cardiolipin (CL) is an important component of the inner mitochondrial membrane where it constitutes about 20% of the total lipid composition. It is essential for the optimal function of numerous enzymes that are involved in mitochondrial energy metabolism (Wikipedia). Cardiolipin biosynthesis occurs mainly in the mitochondria, but there also exists an alternative synthesis route for CDP-diacylglycerol that takes place in the endoplasmic reticulum. This second route may supplement this pathway. All membrane-localized enzymes are coloured dark green in the image. First, dihydroxyacetone phosphate (or glycerone phosphate) from glycolysis is used by the cytosolic enzyme glycerol-3-phosphate dehydrogenase [NAD(+)] to synthesize sn-glycerol 3-phosphate. Second, the mitochondrial outer membrane enzyme glycerol-3-phosphate acyltransferase esterifies an acyl-group to the sn-1 position of sn-glycerol 3-phosphate to form 1-acyl-sn-glycerol 3-phosphate (lysophosphatidic acid or LPA). Third, the enzyme 1-acyl-sn-glycerol-3-phosphate acyltransferase converts LPA into phosphatidic acid (PA or 1,2-diacyl-sn-glycerol 3-phosphate) by esterifying an acyl-group to the sn-2 position of the glycerol backbone. PA is then transferred to the inner mitochondrial membrane to continue cardiolipin synthesis. Fourth, magnesium-dependent phosphatidate cytidylyltransferase catalyzes the conversion of PA into CDP-diacylglycerol. Fifth, CDP-diacylglycerol--glycerol-3-phosphate 3-phosphatidyltransferase synthesizes phosphatidylglycerophosphate (PGP). Sixth, phosphatidylglycerophosphatase and protein-tyrosine phosphatase dephosphorylates PGP to form phosphatidylglycerol (PG). Last, cardiolipin synthase catalyzes the synthesis of cardiolipin by transferring a phosphatidyl group from a second CDP-diacylglycerol to PG. It requires a divalent metal cation cofactor.

Reactions among these elements:
1. Dihydroxyacetone phosphate + NADH => Glycerol 3-phosphate + NAD; catalyst: Glycerol-3-phosphate dehydrogenase [NAD(+)], cytoplasmic (GPD1)
2. Isotetradecanoyl-CoA + Glycerol 3-phosphate => Coenzyme A + LysoPA(i-14:0/0:0); catalyst: Glycerol-3-phosphate acyltransferase (GPAM)

Proteins:
Glycerol-3-phosphate dehydrogenase [NAD(+)], cytoplasmic (GPD1, P21695); 1-Acyl-sn-glycerol-3-phosphate acyltransferase epsilon (AGPAT5, Q9NUQ2); Phosphatidate cytidylyltransferase 2 (CDS2, O95674); CDP-diacylglycerol--glycerol-3-phosphate 3-phosphatidyltransferase, mitochondrial (PGS1, Q32NB8); Phosphatidylglycerophosphatase and protein-tyrosine phosphatase 1 (PTPMT1, Q8WUK0); Cardiolipin synthase (CRLS1, Q9UJA2); Glycerol-3-phosphate acyltransferase

Genes in the diagram:
GPAM

Metabolites:
Coenzyme A; Cytidine monophosphate; Cytidine triphosphate; Dihydroxyacetone phosphate; Glycerol 3-phosphate; Heneicosanoyl-CoA; Hydrogen Ion; Isotetradecanoyl-CoA; LysoPA(i-14:0/0:0); NAD; NADH; PG(16:0/16:0); Phosphate; Pyrophosphate; Water

References:
PMID 16678169, PMID 21173190, PMID 22409430, PMID 16460752